One subsystem of Plasmodium vivax Sal-1_GCF_000002415.2.seed (wupeng1998/PEAR), a genome-scale metabolic model of Plasmodium vivax: 31 reactions and 9 genes.
The model file names no subsystems; reactions are grouped by the subsystem or pathway that their identifiers have in BiGG, VMH, KEGG or MetaCyc, so a group may be only a fragment of its pathway.

reaction | equation | compartment | EC | gene rule | PMID
(3R)-3-Hydroxybutanoyl-[acyl-carrier-protein] hydro-lyase | (R)-3-Hydroxyoctanoyl-[acyl-carrier protein] <-> H2O + (2E)-Octenoyl-[acp] | cytosol | 2.3.1.85, 2.3.1.86, 4.2.1.58 | XP_001615638.1 | -
Octanoyl-[acyl-carrier protein]:malonyl-CoA C-acyltransferase(decarboxylating, oxoacyl- and enoyl-reducing) | NADH + H+ + (2E)-Octenoyl-[acp] -> NAD + Octanoyl-ACP | cytosol | 1.3.1.9, 2.3.1.86 | XP_001616166.1 | -
Octanoyl-[acyl-carrier protein]:malonyl-[acyl-carrier-protein] C-acyltransferase (decarboxylating) | Octanoyl-ACP + Malonyl-acyl-carrierprotein- -> CO2 + 3-oxodecanoyl-acp + ACP | cytosol | 2.3.1.179, 2.3.1.180, 2.3.1.41 | XP_001616272.1 | -
(3R)-3-Hydroxydecanoyl-[acyl-carrier-protein]:NADP+ oxidoreductase | NADP + (R)-3-Hydroxydecanoyl-[acyl-carrier protein] <-> NADPH + H+ + 3-oxodecanoyl-acp | cytosol | 1.1.1.100, 2.3.1.85, 2.3.1.86 | XP_001614761.1 | -
Malonyl-CoA:[acyl-carrier-protein] S-malonyltransferase | H+ + Malonyl-CoA + ACP <-> CoA + Malonyl-acyl-carrierprotein- | cytosol | 2.3.1.39, 2.3.1.85, 2.3.1.86 | XP_001613015.1 | -
butyryl-[acyl-carrier protein]:malonyl-[acyl-carrier-protein] C-acyltransferase (decarboxylating) | Butyryl-ACP + Malonyl-acyl-carrierprotein- -> CO2 + 3-Oxohexanoyl-[acp] + ACP | cytosol | 2.3.1.179, 2.3.1.180, 2.3.1.41 | XP_001616272.1 | -
(3R)-3-Hydroxyhexanoyl-[acyl-carrier-protein]:NADP+ oxidoreductase | NADP + D-3-Hydroxyhexanoyl-[acp] <-> NADPH + 3-Oxohexanoyl-[acp] | cytosol | 1.1.1.100, 2.3.1.85, 2.3.1.86 | XP_001614761.1 | -
acetyl-CoA:[acyl-carrier-protein] S-acetyltransferase | Acetyl-CoA + ACP <-> CoA + Acetyl-ACP | cytosol | 2.3.1.179, 2.3.1.180, 2.3.1.38 | XP_001613015.1 | -
Acyl-[acyl-carrier-protein]:malonyl-[acyl-carrier-protein] C-acyltransferase (decarboxylating) | Malonyl-acyl-carrierprotein- + Acetyl-ACP -> CO2 + Acetoacetyl-ACP + ACP | cytosol | 2.3.1.179, 2.3.1.180, 2.3.1.41 | XP_001616272.1 | -
(3R)-3-Hydroxybutanoyl-[acyl-carrier protein]:NADP+ oxidoreductase | NADP + (R)-3-Hydroxybutanoyl-[acyl-carrier protein] <-> NADPH + Acetoacetyl-ACP | cytosol | 1.1.1.100, 2.3.1.85, 2.3.1.86 | XP_001614761.1 | -
hexanoyl-[acyl-carrier protein]:malonyl-[acyl-carrier-protein] C-acyltransferase (decarboxylating) | H+ + Hexanoyl-ACP + Malonyl-acyl-carrierprotein- -> CO2 + 3-oxooctanoyl-acp + ACP | cytosol | 2.3.1.179, 2.3.1.180, 2.3.1.41 | XP_001616272.1 | -
(3R)-3-Hydroxyoctanoyl-[acyl-carrier-protein]:NADP+ oxidoreductase | NADP + (R)-3-Hydroxyoctanoyl-[acyl-carrier protein] <-> NADPH + H+ + 3-oxooctanoyl-acp | cytosol | 1.1.1.100, 2.3.1.85, 2.3.1.86 | XP_001614761.1 | -
FabH | Acetyl-CoA + Malonyl-acyl-carrierprotein- -> CoA + CO2 + Acetoacetyl-ACP | cytosol | 2.3.1.180 | XP_001612931.1 | -
Decanoyl-[acyl-carrier protein]:malonyl-[acyl-carrier-protein] C-acyltransferase (decarboxylating) | Decanoyl-ACP + Malonyl-acyl-carrierprotein- -> CO2 + 3-oxododecanoyl-acp + ACP | cytosol | 2.3.1.179, 2.3.1.180, 2.3.1.41 | XP_001616272.1 | -
(3R)-3-Hydroxydodecanoyl-[acyl-carrier-protein]:NADP+ oxidoreductase | NADP + D-3-Hydroxydodecanoyl-[acp] <-> NADPH + 3-oxododecanoyl-acp | cytosol | 1.1.1.100, 2.3.1.85, 2.3.1.86 | XP_001614761.1 | -
dodecanoyl-[acyl-carrier-protein]:malonyl-[acyl-carrier-protein] C-acyltransferase (decarboxylating) | Dodecanoyl-ACP + Malonyl-acyl-carrierprotein- -> CO2 + 3-oxotetradecanoyl-acp + ACP | cytosol | 2.3.1.179, 2.3.1.180, 2.3.1.41 | XP_001616272.1 | -
(3R)-3-Hydroxytetradecanoyl-[acyl-carrier-protein]:NADP+ oxidoreductase | NADP + HMA <-> NADPH + 3-oxotetradecanoyl-acp | cytosol | 1.1.1.100, 2.3.1.85, 2.3.1.86 | XP_001614761.1 | -
Tetradecanoyl-[acyl-carrier protein]:malonyl-[acyl-carrier-protein] C-acyltransferase (decarboxylating) | Myristoyl-ACP + Malonyl-acyl-carrierprotein- -> CO2 + 3-oxohexadecanoyl-acp + ACP | cytosol | 2.3.1.179, 2.3.1.180, 2.3.1.41 | XP_001616272.1 | -
(3R)-3-Hydroxypalmitoyl-[acyl-carrier-protein]:NADP+ oxidoreductase | NADP + R-3-hydroxypalmitoyl-acyl-carrierprotein- <-> NADPH + 3-oxohexadecanoyl-acp | cytosol | 1.1.1.100, 2.3.1.85, 2.3.1.86 | XP_001614761.1 | -
(3R)-3-Hydroxybutanoyl-[acyl-carrier-protein] hydro-lyase | (R)-3-Hydroxybutanoyl-[acyl-carrier protein] <-> H2O + But-2-enoyl-[acyl-carrier protein] | cytosol | 4.2.1.58 | XP_001615638.1 | -
Butyryl-[acyl-carrier protein]:malonyl-CoA C-acyltransferase(decarboxylating, oxoacyl- and enoyl-reducing) | NADH + 2 H+ + But-2-enoyl-[acyl-carrier protein] -> NAD + Butyryl-ACP | cytosol | 1.3.1.9, 2.3.1.86 | XP_001616166.1 | -
Decanoyl-[acyl-carrier protein]:malonyl-CoA C-acyltransferase(decarboxylating, oxoacyl- and enoyl-reducing) | NADH + 2 H+ + (2E)-Decenoyl-[acp] -> NAD + Decanoyl-ACP | cytosol | 1.3.1.9, 2.3.1.86 | XP_001616166.1 | -
(3R)-3-Hydroxybutanoyl-[acyl-carrier-protein] hydro-lyase | D-3-Hydroxyhexanoyl-[acp] <-> H2O + (2E)-Hexenoyl-[acp] | cytosol | 2.3.1.85, 2.3.1.86, 4.2.1.58 | XP_001615638.1 | -
Hexanoyl-[acyl-carrier protein]:malonyl-CoA C-acyltransferase(decarboxylating, oxoacyl- and enoyl-reducing) | NADH + H+ + (2E)-Hexenoyl-[acp] -> NAD + Hexanoyl-ACP | cytosol | 1.3.1.9, 2.3.1.86 | XP_001616166.1 | -
Palmitate:CoA ligase (AMP-forming) | ATP + CoA + Palmitate -> PPi + AMP + H+ + Palmitoyl-CoA | cytosol | 6.2.1.3 | XP_001613706.1 or XP_001612896.1 or XP_001613924.1 | -
(3R)-3-Hydroxybutanoyl-[acyl-carrier-protein] hydro-lyase | D-3-Hydroxydodecanoyl-[acp] <-> H2O + (2E)-Dodecenoyl-[acp] | cytosol | 2.3.1.85, 2.3.1.86, 4.2.1.58 | XP_001615638.1 | -
Dodecanoyl-[acyl-carrier protein]:malonyl-CoA C-acyltransferase(decarboxylating, oxoacyl- and enoyl-reducing) | NADH + 2 H+ + (2E)-Dodecenoyl-[acp] -> NAD + Dodecanoyl-ACP | cytosol | 1.3.1.9, 2.3.1.86 | XP_001616166.1 | -
Tetradecanoyl-[acyl-carrier protein]:malonyl-CoA C-acyltransferase(decarboxylating, oxoacyl- and enoyl-reducing) | NADH + 2 H+ + (2E)-Tetradecenoyl-[acp] -> NAD + Myristoyl-ACP | cytosol | 1.3.1.9, 2.3.1.86 | XP_001616166.1 | -
(3R)-3-Hydroxypalmitoyl-[acyl-carrier-protein] hydro-lyase | R-3-hydroxypalmitoyl-acyl-carrierprotein- <-> H2O + (2E)-Hexadecenoyl-[acp] | cytosol | 2.3.1.85, 2.3.1.86, 4.2.1.61 | XP_001615638.1 | -
Hexadecanoyl-[acyl-carrier protein]:malonyl-CoA C-acyltransferase(decarboxylating, oxoacyl- and enoyl-reducing) | NADH + H+ + (2E)-Hexadecenoyl-[acp] -> NAD + hexadecanoyl-acp | cytosol | 1.3.1.9, 2.3.1.86 | XP_001616166.1 | -
Acetyl-CoA:carbon-dioxide ligase (ADP-forming) | ATP + Acetyl-CoA + H2CO3 -> ADP + Phosphate + H+ + Malonyl-CoA | cytosol | 6.4.1.2 | - | -

Subsystem: Fatty acid biosynthesis